Glutathione metabolism in Clostridium jeddahense JCD
Subsystem of AGORA2 Clostridium jeddahense JCD, a genome-scale metabolic model of Clostridium jeddahense JCD, version 2.01. It holds 5 reactions and 8 genes.

reaction | equation | compartment | EC | gene rule | PMID
(5-Glutamyl)-peptide:amino-acid 5-glutamyltransferase | L-3-Cyanoalanine + L-glutamate + proton <-> gamma-Glutamyl-beta-cyanoalanine + Water | cytosol | 2.3.2.2 | TY09_RS07665 | -
(5-Glutamyl)-peptide:amino-acid 5-glutamyltransferase | L-3-Cyanoalanine + L-glutamate + 2 proton -> gamma-Glutamyl-3-aminopropiononitrile + Carbon dioxide + Water | cytosol | 2.3.2.2 | TY09_RS07665 | -
Alanyl Aminopeptidase (Cys-Gly) | L-cysteinylglycine + Water -> L-cysteine + Glycine | cytosol | 3.4.11.1, 3.4.11.2, 3.4.11.23, 3.4.13.-, 3.4.13.18 | (TY09_RS04805 or TY09_RS16465) or TY09_RS00600 or (TY09_RS10680 or TY09_RS12360) or TY09_RS07285 | -
Gamma-glutamyltransferase | L-cysteinylglycine + L-glutamate -> Reduced glutathione + Water | cytosol | 2.3.2.2 | TY09_RS07665 | -
Glutathione Peroxidase | 2 Reduced glutathione + Hydrogen peroxide -> Oxidized glutathione + 2 Water | cytosol | 1.11.1.9 | TY09_RS10540 | -

Genes: TY09_RS07665, TY09_RS04805, TY09_RS16465, TY09_RS00600, TY09_RS10680, TY09_RS12360, TY09_RS07285, TY09_RS10540